1809.26 (emmamglass/ProbioticsAndWomensHealth): Folate biosynthesis
Organism: Mycobacterium ulcerans
15 reactions and 18 genes.
The model file names no subsystems; reactions are grouped by the subsystem or pathway that their identifiers have in BiGG, VMH, KEGG or MetaCyc, so a group may be only a fragment of its pathway.
Gene identifiers with a prefix, such as fnf:BSQ88_09570, appear to be sequence matches in KEGG and can belong to other species.

1. Gtp 8,9-Hydrolase (rxn00302_c), EC 3.5.4.16
   H2O + GTP => Formamidopyrimidine nucleoside triphosphate + H+  (cytosol)
   Genes: fnf:BSQ88_09570 or mul:MUL_4191 or mul:MUL_2233

2. Formamidopyrimidine Nucleoside Triphosphate Amidohydrolase (rxn03419_c), EC 3.5.4.16
   H2O + Formamidopyrimidine nucleoside triphosphate <=> 2,5-Diaminopyrimidine nucleoside triphosphate + Formate + H+  (cytosol)
   Genes: fnf:BSQ88_09570 or mul:MUL_4191 or mul:MUL_2233

3. 2,5-Diaminopyrimidine Nucleoside Triphosphate Mutase (rxn03421_c), EC 3.5.4.16
   2,5-Diaminopyrimidine nucleoside triphosphate <=> 2,5-Diamino-6-(5'-triphosphoryl-3',4'-trihydroxy-2'-oxopentyl)- amino-4-oxopyrimidine  (cytosol)
   Genes: fnf:BSQ88_09570 or mul:MUL_4191 or mul:MUL_2233

4. 2-Amino-4-Hydroxy-6-(Erythro-1,2,3-Trihydroxypropyl) Dihydropteridine Triphosphate Hydrolase (rxn03174_c), EC 3.5.4.16
   2,5-Diamino-6-(5'-triphosphoryl-3',4'-trihydroxy-2'-oxopentyl)- amino-4-oxopyrimidine => 7,8-Dihydroneopterin 3'-triphosphate + H2O  (cytosol)
   Genes: fnf:BSQ88_09570 or mul:MUL_4191 or mul:MUL_2233

5. 2-Amino-4-Hydroxy-6-(Erythro-1,2,3-Trihydroxypropyl) Dihydropteridine Triphosphate Phosphohydrolase (Alkaline Optimum) (rxn03167_c), EC 3.1.3.1
   3 H2O + 7,8-Dihydroneopterin 3'-triphosphate => 3 Phosphate + 2 H+ + Dihydroneopterin  (cytosol)
   Genes: bac:BamMC406_4384

6. Dihydroneopterin Aldolase (rxn30368_c), EC 4.1.2.25
   Dihydroneopterin <=> Glycolaldehyde + 6-hydroxymethyl dihydropterin  (cytosol)
   Genes: mul:MUL_4189

7. 2-amino-4-hydroxy-6-hydroxymethyldihydropteridine diphosphokinase (rxn30396_c), EC 2.7.6.3
   6-hydroxymethyl dihydropterin + ATP <=> 2-Amino-4-hydroxy-6-hydroxymethyl-7-8-dihydropteridinediphosphate + AMP + 2 H+  (cytosol)
   Genes: gvi:glr2647 or mul:MUL_4188

8. (2-amino-4-hydroxy-7,8-dihydropteridin-6-yl)methyl-diphosphate:4-aminobenzoate 2-amino-4-hydroxydihydropteridine-6-methenyltransferase (rxn30380_c), EC 2.5.1.15
   ABEE + 2-Amino-4-hydroxy-6-hydroxymethyl-7-8-dihydropteridinediphosphate => PPi + Dihydropteroate  (cytosol)
   Genes: mul:MUL_0958 or mul:MUL_4190

9. 7,8-dihydrofolate synthetase (rxn19488_c), EC 6.3.2.12, 6.3.2.17
   Dihydropteroate + ATP + L-Glutamate => ADP + Phosphate + H+ + Dihydrofolate  (cytosol)
   Genes: mul:MUL_3718

10. 2-Amino-4-hydroxy-6-hydroxymethyl-7,8-dihydropteridine:4- (rxn30369_c), EC 2.5.1.15
   ABEE + 6-hydroxymethyl dihydropterin <=> H2O + Dihydropteroate  (cytosol)
   Genes: mul:MUL_0958 or mul:MUL_4190

11. 2-Amino-4-Hydroxy-6-(Erythro-1,2,3-Trihydroxypropyl) Dihydropteridine Triphosphate Lyase (rxn02986_c), EC 4.2.3.12
   7,8-Dihydroneopterin 3'-triphosphate <=> 6-Pyruvoyltetrahydropterin + Triphosphate  (cytosol)
   Genes: mul:MUL_1264

12. 7,8-Dihydroneopterin 3'-Triphosphate Acetaldehyde-Lyase (6-Carboxy-5,6,7,8-Tetrahydropterin And Triphosphate-Forming) (rxn16806_c), EC 4.1.2.50
   H2O + 7,8-Dihydroneopterin 3'-triphosphate <=> 2-amino-4-oxo-3,4,5,6,7,8-hexahydropteridine-6-carboxylate + H+ + Acetaldehyde + Triphosphate  (cytosol)
   Genes: mul:MUL_1264

13. Aminodeoxychorismate Synthase (rxn20499_c), EC 2.6.1.85
   Chorismate + L-Glutamine <=> ADC + L-Glutamate  (cytosol)
   Genes: mul:MUL_4660 or mul:MUL_0017 or rha:RHA1_ro06665

14. Aminodeoxychorismate Lyase (rxn19071_c), EC 4.1.3.38
   ADC => ABEE + Pyruvate + H+  (cytosol)
   Genes: mul:MUL_0426

15. Molybdenum Cofactor Biosynthesis Protein 1 (rxn24829_c), EC 4.1.99.18
   H2O + GTP => 8-amino-2,12,12-trihydroxy-4,4a,5a,6,9,10,11,11a,12,12a-decahydro-[1,3,2]dioxaphosphinino[4',5':5,6]pyrano[3,2-g]pteridine 2-oxide + PPi + H+  (cytosol)
   Genes: mtuh:I917_06110 or sur:STAUR_4688 or mul:MUL_0281